A KEGG organism pathway
Organism: Paenibacillus salivarius (Prokaryotes > Bacteria > Bacilli > Paenibacillus)
Genes are placed on KEGG's reference pathway by orthology. The organism may not use every step.
Only part of this genome's gene assignments is listed here.

[Reaction sequence 1 (genes listed for only part of it)]
1) beta-D-Glucose 6-phosphate <=> D-Glucono-1,5-lactone 6-phosphate. Reaction R02736 or R10907.
2) D-Glucono-1,5-lactone 6-phosphate <=> 6-Phospho-D-gluconate. Reaction R02035.
3) 6-Phospho-D-gluconate <=> D-Ribulose 5-phosphate. 6-Phospho-D-gluconate + NADP+ <=> D-Ribulose 5-phosphate + CO2 + NADPH + H+ (R01528, EC 1.1.1.44). Catalysed by 6-phosphogluconate dehydrogenase: gndA (ACSFXJ_09980). Alternatively: 6-Phospho-D-gluconate + NAD+ <=> D-Ribulose 5-phosphate + CO2 + NADH + H+ (R10221, EC 1.1.1.343). Catalysed by 6-phosphogluconate dehydrogenase: gndA.

[Further reactions]
  Acetyl-CoA <=> Malonyl-CoA. ATP + Acetyl-CoA + HCO3- <=> ADP + Orthophosphate + Malonyl-CoA (R00742, EC 6.4.1.2). Catalysed by acetyl-CoA carboxylase, biotin carboxylase subunit: accC (ACSFXJ_10645).
  Succinate <=> Fumarate. Quinone + Succinate <=> Hydroquinone + Fumarate (R02164, EC 1.3.5.1). Catalysed by succinate dehydrogenase iron-sulfur subunit: sdhB (ACSFXJ_20855).
  Succinate <=> Succinyl-CoA. ATP + Succinate + CoA <=> ADP + Orthophosphate + Succinyl-CoA (R00405, EC 6.2.1.5). Catalysed by succinyl-CoA synthetase alpha subunit: sucD (ACSFXJ_15615); succinyl-CoA synthetase beta subunit: sucC (ACSFXJ_15620).
  2-Oxoglutarate <=> Isocitrate. Isocitrate + NADP+ <=> 2-Oxoglutarate + CO2 + NADPH + H+ (R00267, EC 1.1.1.42). Catalysed by isocitrate dehydrogenase: icd (ACSFXJ_17975).
  Isocitrate <=> Oxalosuccinate. Isocitrate + NADP+ <=> Oxalosuccinate + NADPH + H+ (R01899, EC 1.1.1.42). Catalysed by isocitrate dehydrogenase: icd.
  Oxalosuccinate <=> 2-Oxoglutarate. Oxalosuccinate <=> 2-Oxoglutarate + CO2 (R00268, EC 1.1.1.42). Catalysed by isocitrate dehydrogenase: icd.
  3-Phospho-D-glyceroyl phosphate <=> D-Glyceraldehyde 3-phosphate. D-Glyceraldehyde 3-phosphate + Orthophosphate + NAD+ <=> 3-Phospho-D-glyceroyl phosphate + NADH + H+ (R01061, EC 1.2.1.12). Catalysed by glyceraldehyde 3-phosphate dehydrogenase (phosphorylating): gap (ACSFXJ_01035).
  D-Glyceraldehyde 3-phosphate <=> Glycerone phosphate (R01015, EC 5.3.1.1). Catalysed by triosephosphate isomerase (TIM): tpiA (ACSFXJ_01045).
  Acetyl phosphate <=> Acetyl-CoA. Acetyl-CoA + Orthophosphate <=> CoA + Acetyl phosphate (R00230, EC 2.3.1.8). Catalysed by putative phosphotransacetylase: pduL (ACSFXJ_15145).
  Acetate <=> Acetyl-CoA. ATP + Acetate + CoA <=> AMP + Diphosphate + Acetyl-CoA (R00235, EC 6.2.1.1). Catalysed by acetyl-CoA synthetase: acsA (ACSFXJ_10060).
  4-Phospho-L-aspartate <=> L-Aspartate 4-semialdehyde. L-Aspartate 4-semialdehyde + Orthophosphate + NADP+ <=> 4-Phospho-L-aspartate + NADPH + H+ (R02291, EC 1.2.1.11). Catalysed by aspartate-semialdehyde dehydrogenase: asd (ACSFXJ_13700).
  Pyruvate <=> Phosphoenolpyruvate. ATP + Pyruvate <=> ADP + Phosphoenolpyruvate (R00200, EC 2.7.1.40). Catalysed by pyruvate kinase: pyk (ACSFXJ_02125), pyk (ACSFXJ_18005).
  L-Glutamyl-tRNA(Glu) <=> (S)-4-Amino-5-oxopentanoate. L-Glutamyl-tRNA(Glu) + NADPH + H+ <=> (S)-4-Amino-5-oxopentanoate + tRNA(Glu) + NADP+ (R04109, EC 1.2.1.70). Catalysed by glutamyl-tRNA reductase: hemA (ACSFXJ_06625).
  Hydrogen sulfide + O-Acetyl-L-serine <=> Acetate + L-Cysteine. O-Acetyl-L-serine + Hydrogen sulfide <=> L-Cysteine + Acetate (R00897, EC 2.5.1.47). Catalysed by cysteine synthase: cysK (ACSFXJ_00330).
  Urea <=> HCO3- + Ammonia. Urea + 2 H2O <=> HCO3- + 2 Ammonia (R13420, EC 3.5.1.5). Catalysed by urease subunit alpha: ureC (ACSFXJ_03555).
  Ammonia <=> L-Glutamine. ATP + L-Glutamate + Ammonia <=> ADP + Orthophosphate + L-Glutamine (R00253, EC 6.3.1.2). Catalysed by glutamine synthetase: glnA (ACSFXJ_11985).
  2,3,4,5-Tetrahydrodipicolinate <=> (2S,4S)-4-Hydroxy-2,3,4,5-tetrahydrodipicolinate. 2,3,4,5-Tetrahydrodipicolinate + NAD+ + H2O <=> (2S,4S)-4-Hydroxy-2,3,4,5-tetrahydrodipicolinate + NADH + H+ (R04198, EC 1.17.1.8). Catalysed by 4-hydroxy-tetrahydrodipicolinate reductase: dapB (ACSFXJ_11320).
  2,3,4,5-Tetrahydrodipicolinate <=> (2S,4S)-4-Hydroxy-2,3,4,5-tetrahydrodipicolinate. 2,3,4,5-Tetrahydrodipicolinate + NADP+ + H2O <=> (2S,4S)-4-Hydroxy-2,3,4,5-tetrahydrodipicolinate + NADPH + H+ (R04199, EC 1.17.1.8). Catalysed by 4-hydroxy-tetrahydrodipicolinate reductase: dapB.

This pathway is Microbial metabolism in diverse environments - Paenibacillus salivarius.
KEGG pathway pady01120
Class: Pathway map
